ammonia assimilation cycle III in an organism or community that the file does not name
Subsystem of MGYG000320354.gff (ParkinsonLab/ChickenGIT_modeling), a genome-scale metabolic model of an organism or community that the file does not name. It holds 5 reactions and 1 gene.
The model file names no subsystems; reactions are grouped by the subsystem or pathway that their identifiers have in BiGG, VMH, KEGG or MetaCyc, so a group may be only a fragment of its pathway.

- H2O + D-Glutamine => NH3 + D-Glutamate in the cytosol. D-Glutamine amidohydrolase (EC 3.5.1.38, 3.5.1.2), no gene assigned.
- ATP + NH3 + Undecaprenyl-diphospho-N-acetylmuramoyl-(N-acetylglucosamine)-L-alanyl-D-glutamyl-L-lysyl-D-alanyl-D-alanine => ADP + Phosphate + H+ + Undecaprenyl-diphospho-N-acetylmuramoyl-(N-acetylglucosamine)-L-alanyl-D-glutaminyl-L-lysyl-D-alanyl-D-alanine in the cytosol. glutamine synthetase, putative (EC 6.3.1.2), encoded by MGYG000320354_12_5263_6492.
- ATP + NH3 + Undecaprenyl-diphospho-N-acetylmuramoyl--N-acetylglucosamine-L-ala-D-glu-meso-2-6-diaminopimeloyl-D-ala-D-ala => ADP + Phosphate + H+ + Undecaprenyl-diphospho-N-acetylmuramoyl-(N-acetylglucosamine)-L-alanyl-D-glutaminyl-meso-2,6-diaminopimeloyl-D-alanyl-D-alanine in the cytosol. glutamine synthetase, putative (EC 6.3.1.2), encoded by MGYG000320354_12_5263_6492.
- ATP + NH3 + L-Glutamate => ADP + Phosphate + H+ + L-Glutamine in the cytosol. L-Glutamate:ammonia ligase (ADP-forming) (EC 6.3.1.2), encoded by MGYG000320354_12_5263_6492.
- H2O + L-Glutamine => NH3 + L-Glutamate in the cytosol. L-Glutamine amidohydrolase (EC 3.5.1.38, 3.5.1.2), no gene assigned.